# Two-component system - Listeria monocytogenes 08-5923 (serotype 1/2a)
KEGG pathway lmy02020
Organism: Listeria monocytogenes 08-5923 (serotype 1/2a) (Prokaryotes > Bacteria > Bacilli > Listeria)
The steps and any description are KEGG's general ones. This genome's genes are matched to them by orthology.
Class: Environmental Information Processing > Signal transduction

Two-component signal transduction systems enable bacteria to sense, respond, and adapt to changes in their environment or in their intracellular state. Each two-component system consists of a sensor protein-histidine kinase (HK) and a response regulator (RR). In the prototypical two-component pathway, the sensor HK phosphorylates its own conserved His residue in response to a signal(s) in the environment. Subsequently, the phosphoryl group of HK is transferred onto a specific Asp residue on the RR. The activated RR can then effect changes in cellular physiology, often by regulating gene expression. Two-component pathways thus often enable cells to sense and respond to stimuli by inducing changes in transcription.

Interactions and regulation (reference wiring, genes placed by orthology)
  Key: -> activation, -| inhibition, => induced expression, =| repressed expression, --- binding, -+- dissociation, ..> indirect effect, -/- lost interaction, ... state change.
  Orthophosphate is linked to phoR (relation type not given)
  phoR -> phoP (phosphorylation)
  Potassium cation -> LM5923_0181 [kdpD]
  LM5923_0181 [kdpD] -> LM5923_0182 [kdpE] (phosphorylation)
  LM5923_0182 [kdpE] => kdpA; kdpB; kdpC
  Bacitracin/Ramoplanin A2/Vancomycin is linked to LM5923_1057 [liaS] (relation type not given)
  LM5923_1057 [liaS] -> LM5923_1058 [liaR] (phosphorylation)
  LM5923_1058 [liaR] => LM5923_1057 [liaS]; LM5923_1058 [liaR]
  Oxygen is linked to resE (relation type not given)
  resE -> resD (phosphorylation)
  resD => ctaA
  LM5923_0333 [vicK] -> LM5923_0332 [vicR] (phosphorylation)
  LM5923_1892 [braS] -> LM5923_1896 [braR] (phosphorylation)
  LM5923_1896 [braR] => LM5923_1898 [bceA]/LM5923_2268 [bceA]; LM5923_2269 [bceB]/LM5923_1897 [bceB]
  the complex of cheA + LM5923_0757 [mcp] -> cheY; LM5923_0723 [cheV] (phosphorylation)
  LM5923_0717 [cheR] -> LM5923_0757 [mcp] (methylation)
  LM5923_1098 [vanSB] -> LM5923_1097 [vanRB] (phosphorylation)
  LM5923_1097 [vanRB] => LM5923_2008 [vanY]
  lisK -> lisR (phosphorylation)
  LM5923_2915 [agrC] -> LM5923_2914 [agrA] (phosphorylation)
  LM5923_2164 [yesM] -> LM5923_2163 [yesN] (phosphorylation)

Genes
  phoR (LM5923_2644): two-component sensor histidine kinase [K07636; EC 2.7.13.3]
  phoP (LM5923_2645): two-component response phosphate regulator [K07658]
  LM5923_2643: hypothetical protein [K02040]
  LM5923_0337: hypothetical protein [K04771; EC 3.4.21.107]
  flaA (LM5923_0724): flagellin [K02406]
  LM5923_0719: flagellar motor protein MotA [K02556]
  LM5923_0181: hypothetical protein [K07646; EC 2.7.13.3]
  LM5923_0182: hypothetical protein [K07667]
  kdpA (LM5923_0178): potassium-transporting ATPase subunit A [K01546]
  kdpB (LM5923_0179): potassium-transporting ATPase subunit B [K01547; EC 7.2.2.6]
  kdpC (LM5923_0180): potassium-transporting atpase c chain [K01548]
  resE (LM5923_2099): hypothetical protein [K07651; EC 2.7.13.3]
  resD (LM5923_2100): hypothetical protein [K07775]
  ctaA (LM5923_2210): hypothetical protein [K02259; EC 1.17.99.9]
  LM5923_0333: hypothetical protein [K07652; EC 2.7.13.3]
  LM5923_0332: hypothetical protein [K07668]
  dnaA (LM5923_2971): chromosomal replication initiation protein [K02313]
  LM5923_1898: hypothetical protein [K11631]
  LM5923_2268: hypothetical protein [K11631]
  LM5923_2269: hypothetical protein [K11632]
  LM5923_1897: hypothetical protein [K11632]
  LM5923_1892: hypothetical protein [K19081; EC 2.7.13.3]
  LM5923_1896: hypothetical protein [K19082]
  dltA (LM5923_1009): D-alanine--D-alanyl carrier protein ligase [K03367; EC 6.1.1.13]
  dltB (LM5923_1008): DltB protein for D-alanine esterification of lipoteichoic acid and wall teichoic acid [K03739]
  dltC (LM5923_1007): D-alanine--poly(phosphoribitol) ligase subunit 2 [K14188; EC 6.1.1.13]
  dltD (LM5923_1006): DltD protein for D-alanine esterification of lipoteichoic acid and wall teichoic acid [K03740]
  LM5923_1794: hypothetical protein [K14205; EC 2.3.2.3]
  LM5923_1098: hypothetical protein [K18345; EC 2.7.13.3]
  LM5923_1097: hypothetical protein [K18344]
  LM5923_2008: hypothetical protein [K07260; EC 3.4.17.14]
  lisK (LM5923_1471): two-component sensor histidine kinase [K18940; EC 2.7.13.3]
  lisR (LM5923_1470): two-component response regulator [K18941]
  LM5923_2917: putative accessory gene regulator protein [K07813]
  LM5923_2915: hypothetical protein [K07706; EC 2.7.13.3]
  LM5923_2914: hypothetical protein [K07707]
  uhpT (LM5923_0871): sugar phosphate antiporter [K07784]
  LM5923_2659: hypothetical protein [K07692]
  LM5923_1057: hypothetical protein [K11617; EC 2.7.13.3]
  LM5923_1058: hypothetical protein [K11618]
  LM5923_1056: hypothetical protein [K11622]
  LM5923_1843: pilus assembly protein CpaB [K02279]
  LM5923_1841: pilus assembly protein CpaF [K02283; EC 7.4.2.8]
  glnA (LM5923_1390): hypothetical protein [K01915; EC 6.3.1.2]
  LM5923_1507: hypothetical protein [K00626; EC 2.3.1.9]
  sigL (LM5923_2605): RNA polymerase factor sigma-54 [K03092]
  LM5923_0717: hypothetical protein [K00575; EC 2.1.1.80]
  LM5923_0757: hypothetical protein [K03406]
  cheA (LM5923_0726): two-component sensor histidine kinase CheA [K03407; EC 2.7.13.3]
  cheY (LM5923_0725): chemotaxis response regulator CheY [K03413]
  LM5923_0723: hypothetical protein [K03415]
  LM5923_2164: hypothetical protein [K07718; EC 2.7.13.3]
  LM5923_2163: hypothetical protein [K07720]
  cydA (LM5923_0142): hypothetical protein [K00425; EC 7.1.1.7]
  cydB (LM5923_0143): hypothetical protein [K00426; EC 7.1.1.7]
  LM5923_0973: hypothetical protein [K25307; EC 3.1.3.48]
  LM5923_2681: hypothetical protein [K01791; EC 5.1.3.14]
